Drug metabolism - other enzymes in Mycoplasmoides genitalium G37
Subsystem of 243273.25 (emmamglass/ProbioticsAndWomensHealth), a genome-scale metabolic model of Mycoplasmoides genitalium G37. It holds 8 reactions and 5 genes.
The model file names no subsystems; reactions are grouped by the subsystem or pathway that their identifiers have in BiGG, VMH, KEGG or MetaCyc, so a group may be only a fragment of its pathway.
Gene identifiers with a prefix, such as mge:MG_382, appear to be sequence matches in KEGG and can belong to other species.

1. ATP:5-fluorouridine 5'-phosphotransferase, EC 2.7.1.48
   5-Fluorouridine + ATP <-> 5-Fluorouridine monophosphate + ADP + H+  (cytosol)
   Genes: mge:MG_382

2. 5'-deoxy-5-fluorocytidine aminohydrolase, EC 3.5.4.5
   5'-Deoxy-5-fluorocytidine + H2O + H+ <-> Doxifluridine + NH3  (cytosol)
   Genes: mge:MG_052

3. 6-Methylthiopurine 5'-Monophosphate Ribonucleotide:Diphosphate Phospho-D-Ribosyltransferase, EC 2.4.2.8
   6-Methylmercaptopurine + PRPP <-> 6-Methylthioinosine-5'-monophosphate + PPi + H+  (cytosol)
   Genes: mge:MG_458

4. 6-Thioinosine 5'-Monophosphate:Diphosphate Phospho-D-Ribosyltransferase, EC 2.4.2.8
   Mercaptopurine + PRPP <-> 6-Thioinosine 5'-monophosphate + PPi + H+  (cytosol)
   Genes: mge:MG_458

5. 6-Thioguanosine Monophosphate:Diphosphate Phospho-D-Ribosyltransferase, EC 2.4.2.8
   Thioguanine + PRPP <-> 6-Thioguanosine monophosphate + PPi + H+  (cytosol)
   Genes: mge:MG_458

6. 5'-deoxy-5-fluorouridine:phosphate deoxy-alpha-D-ribosyltransferase, EC 2.4.2.4
   5-FU + 5-Deoxyribose-1-phosphate -> Phosphate + Doxifluridine  (cytosol)
   Genes: mge:MG_051

7. 5-fluorodeoxyuridine:phosphate deoxy-alpha-D-ribosyltransferase, EC 2.4.2.4
   deoxyribose-1-phosphate + 5-FU -> Floxuridine + Phosphate  (cytosol)
   Genes: mge:MG_051

8. ATP:5-fluorodeoxyuridine 5'-phosphotransferase, EC 2.7.1.21
   Floxuridine + ATP <-> 5-Fluorodeoxyuridine monophosphate + ADP + H+  (cytosol)
   Genes: mge:MG_034